SRR9220376.asm1 (Gibbons-Lab/2021_microbiome_course_data): PHAs Metabolism
Organism: an organism or community that the file does not name
68 reactions and 2 genes.
The model file names no subsystems; reactions are grouped by the subsystem or pathway that their identifiers have in BiGG, VMH, KEGG or MetaCyc, so a group may be only a fragment of its pathway.

1. 3 hydroxyacyl Coa dehydratase   3R  3 hydroxypentanoyl CoA (RECOAH8)
   3 Hydroxpypentoyl CoA <-> H2O + Pent-2-enoyl-CoA  (cytosol)

2. R hydroxy acyl CoA thioesterase  C50 (RHACOAE50)
   3 Hydroxpypentoyl CoA + H2O -> 3 Hydroxypentanoic acid + Coenzyme A + H+  (cytosol)
   Genes: k141_19_258

3. 3R  3 Hydroxyacyl CoANADP oxidoreductase (RHACOAR100), EC 1.1.1.36
   3-Oxodecanoyl-CoA + H+ + Nicotinamide adenine dinucleotide phosphate - reduced <-> (R)-Hydroxydecanoyl-CoA + Nicotinamide adenine dinucleotide phosphate  (cytosol)
   Genes: k141_10_217

4. R hydroxy acyl CoA thioesterase  C100 (RHACOAE100)
   (R)-Hydroxydecanoyl-CoA + H2O -> 3 hydroxydecanoic acid + Coenzyme A + H+  (cytosol)
   Genes: k141_19_258

5. R 3 Hydroxyacid Acyl CoA Synthetase  C100 (ACSPHAC100)
   3 hydroxydecanoic acid + ATP + Coenzyme A -> (R)-Hydroxydecanoyl-CoA + AMP + Diphosphate  (cytosol)

6. R  Hydroxyacyl CoANADP oxidoreductase (RHACOAR120)
   3-Oxododecanoyl-CoA + H+ + Nicotinamide adenine dinucleotide phosphate - reduced <-> (R)-3-Hydroxydodecanoyl-CoA + Nicotinamide adenine dinucleotide phosphate  (cytosol)
   Genes: k141_10_217

7. R hydroxy acyl CoA thioesterase  C120 (RHACOAE120)
   (R)-3-Hydroxydodecanoyl-CoA + H2O -> 3 Hydroxydodecanoic acid + Coenzyme A + H+  (cytosol)
   Genes: k141_19_258

8. R 3 Hydroxyacid Acyl CoA Synthetase  C120 (ACSPHAC120)
   3 Hydroxydodecanoic acid + ATP + Coenzyme A -> (R)-3-Hydroxydodecanoyl-CoA + AMP + Diphosphate  (cytosol)

9. R  Hydroxyacyl CoANADP oxidoreductase (RHACOAR121d5)
   3 oxo 5Z dodedecenyl CoA + H+ + Nicotinamide adenine dinucleotide phosphate - reduced <-> (R)-Hydroxydodecanoyl-5-en-CoA + Nicotinamide adenine dinucleotide phosphate  (cytosol)
   Genes: k141_10_217

10. R hydroxy acyl CoA thioesterase  C121 (RHACOAE121)
   (R)-Hydroxydodecanoyl-5-en-CoA + H2O -> 3 Hydroxydodecanoic 5 en acid + Coenzyme A + H+  (cytosol)
   Genes: k141_19_258

11. R 3 Hydroxyacid Acyl CoA Synthetase  C121 (ACSPHAC121)
   3 Hydroxydodecanoic 5 en acid + ATP + Coenzyme A -> (R)-Hydroxydodecanoyl-5-en-CoA + AMP + Diphosphate  (cytosol)

12. R  Hydroxyacyl CoANADP oxidoreductase (RHACOAR121d6)
   3 oxo 6Z dodedecenyl CoA + H+ + Nicotinamide adenine dinucleotide phosphate - reduced <-> 3 hydroxy 6Z dodedecenyl CoA + Nicotinamide adenine dinucleotide phosphate  (cytosol)
   Genes: k141_10_217

13. R hydroxy acyl CoA thioesterase  C121d6 (RHACOAE121d6)
   3 hydroxy 6Z dodedecenyl CoA + H2O -> 3 Hydroxydodecanoic 6 en acid + Coenzyme A + H+  (cytosol)
   Genes: k141_19_258

14. R 3 Hydroxyacid Acyl CoA Synthetase  C121d6 (ACSPHAC121d6)
   3 Hydroxydodecanoic 6 en acid + ATP + Coenzyme A -> 3 hydroxy 6Z dodedecenyl CoA + AMP + Diphosphate  (cytosol)

15. 3R  3 Hydroxyacyl CoANADP oxidoreductase (RHACOAR140), EC 1.1.1.36
   3-Oxotetradecanoyl-CoA + H+ + Nicotinamide adenine dinucleotide phosphate - reduced <-> (R)-3-hydroxytetradecanoyl-coa + Nicotinamide adenine dinucleotide phosphate  (cytosol)
   Genes: k141_10_217

16. R hydroxy acyl CoA thioesterase  C140 (RHACOAE140)
   (R)-3-hydroxytetradecanoyl-coa + H2O -> 3 Hydroxytetradecanoic acid + Coenzyme A + H+  (cytosol)
   Genes: k141_19_258

17. R 3 Hydroxyacid Acyl CoA Synthetase  C140 (ACSPHAC140)
   3 Hydroxytetradecanoic acid + ATP + Coenzyme A -> (R)-3-hydroxytetradecanoyl-coa + AMP + Diphosphate  (cytosol)

18. R  Hydroxyacyl CoANADP oxidoreductase (RHACOAR141d5)
   3 oxo 5Z tetradecenyl CoA + H+ + Nicotinamide adenine dinucleotide phosphate - reduced <-> 3 hydroxy 5Z tetradecenyl CoA + Nicotinamide adenine dinucleotide phosphate  (cytosol)
   Genes: k141_10_217

19. R hydroxy acyl CoA thioesterase  C141 (RHACOAE141d5)
   3 hydroxy 5Z tetradecenyl CoA + H2O -> 3 hydroxy 5Z tetradecenic acid + Coenzyme A + H+  (cytosol)
   Genes: k141_19_258

20. R 3 Hydroxyacid Acyl CoA Synthetase  C141 (ACSPHAC141d5)
   3 hydroxy 5Z tetradecenic acid + ATP + Coenzyme A -> 3 hydroxy 5Z tetradecenyl CoA + AMP + Diphosphate  (cytosol)

21. R  Hydroxyacyl CoANADP oxidoreductase (RHACOAR141d7)
   3 oxo 7Z tetradecenyl CoA + H+ + Nicotinamide adenine dinucleotide phosphate - reduced <-> (R)-3-hydroxy-cis-myristol-7-eoyl-CoA + Nicotinamide adenine dinucleotide phosphate  (cytosol)
   Genes: k141_10_217

22. R hydroxy acyl CoA thioesterase  C141 (RHACOAE141)
   (R)-3-hydroxy-cis-myristol-7-eoyl-CoA + H2O -> 3 hydroxy cis myristol 7 en + Coenzyme A + H+  (cytosol)
   Genes: k141_19_258

23. R 3 Hydroxyacid Acyl CoA Synthetase  C141 (ACSPHAC141)
   3 hydroxy cis myristol 7 en + ATP + Coenzyme A -> (R)-3-hydroxy-cis-myristol-7-eoyl-CoA + AMP + Diphosphate  (cytosol)

24. R  Hydroxyacyl CoANADP oxidoreductase (RHACOAR142)
   3 oxo 5Z 8Z tetradec dienyl CoA + H+ + Nicotinamide adenine dinucleotide phosphate - reduced <-> 3 hydroxy 5Z 8Z tetradecedienyl CoA + Nicotinamide adenine dinucleotide phosphate  (cytosol)
   Genes: k141_10_217

25. R hydroxy acyl CoA thioesterase  C142 (RHACOAE142)
   3 hydroxy 5Z 8Z tetradecedienyl CoA + H2O -> 3 hydroxy 5Z 8Z tetradecedienic acid + Coenzyme A + H+  (cytosol)
   Genes: k141_19_258

26. R 3 Hydroxyacid Acyl CoA Synthetase  C142 (ACSPHAC142)
   3 hydroxy 5Z 8Z tetradecedienic acid + ATP + Coenzyme A -> 3 hydroxy 5Z 8Z tetradecedienyl CoA + AMP + Diphosphate  (cytosol)

27. 3R  3 Hydroxyacyl CoANADP oxidoreductase (RHACOAR60), EC 1.1.1.36
   3-Oxohexanoyl-CoA + H+ + Nicotinamide adenine dinucleotide phosphate - reduced <-> (R)-Hydroxyhexanoyl-CoA + Nicotinamide adenine dinucleotide phosphate  (cytosol)
   Genes: k141_10_217

28. R hydroxy acyl CoA thioesterase  C60 (RHACOAE60)
   (R)-Hydroxyhexanoyl-CoA + H2O -> 3 hydroxyhexanoic acid + Coenzyme A + H+  (cytosol)
   Genes: k141_19_258

29. R 3 Hydroxyacid Acyl CoA Synthetase  C60 (ACSPHAC60)
   3 hydroxyhexanoic acid + ATP + Coenzyme A -> (R)-Hydroxyhexanoyl-CoA + AMP + Diphosphate  (cytosol)

30. 3R  3 Hydroxyacyl CoANADP oxidoreductase (RHACOAR70)
   3 oxoheptanoyl CoA + H+ + Nicotinamide adenine dinucleotide phosphate - reduced <-> 3 Hydroxyheptanoyl CoA + Nicotinamide adenine dinucleotide phosphate  (cytosol)
   Genes: k141_10_217

31. R hydroxy acyl CoA thioesterase  C70 (RHACOAE70)
   3 Hydroxyheptanoyl CoA + H2O -> 3 hydroxyheptanoic acid + Coenzyme A + H+  (cytosol)
   Genes: k141_19_258

32. R 3 Hydroxyacid Acyl CoA Synthetase  C70 (ACSPHAC70)
   3 hydroxyheptanoic acid + ATP + Coenzyme A -> 3 Hydroxyheptanoyl CoA + AMP + Diphosphate  (cytosol)

33. 3R  3 Hydroxyacyl CoANADP oxidoreductase (RHACOAR80), EC 1.1.1.36
   3-Oxooctanoyl-CoA + H+ + Nicotinamide adenine dinucleotide phosphate - reduced <-> (R)-Hydroxyoctanoyl-CoA + Nicotinamide adenine dinucleotide phosphate  (cytosol)
   Genes: k141_10_217

34. R hydroxy acyl CoA thioesterase  C80 (RHACOAE80)
   (R)-Hydroxyoctanoyl-CoA + H2O -> 3 hydroxyoctanoic acid + Coenzyme A + H+  (cytosol)
   Genes: k141_19_258

35. 3R  3 Hydroxyacyl CoANADP oxidoreductase (RHACOAR90)
   3 Oxononanoyl CoA + H+ + Nicotinamide adenine dinucleotide phosphate - reduced <-> 3 Hydroxynonanoyl CoA + Nicotinamide adenine dinucleotide phosphate  (cytosol)
   Genes: k141_10_217

36. R hydroxy acyl CoA thioesterase  C90 (RHACOAE90)
   3 Hydroxynonanoyl CoA + H2O -> 3 hydroxynonanoic acid + Coenzyme A + H+  (cytosol)
   Genes: k141_19_258

37. R 3 Hydroxyacid Acyl CoA Synthetase  C90 (ACSPHAC90)
   3 hydroxynonanoic acid + ATP + Coenzyme A -> 3 Hydroxynonanoyl CoA + AMP + Diphosphate  (cytosol)

38. R  Hydroxyacyl CoANADP oxidoreductase (RHACOARP100)
   3 Oxophenyldecanoyl CoA + H+ + Nicotinamide adenine dinucleotide phosphate - reduced <-> 3 Hydroxyphenyldecanoyl CoA + Nicotinamide adenine dinucleotide phosphate  (cytosol)
   Genes: k141_10_217

39. R hydroxy phenyl acyl CoA thioesterase  Phenyl C100 (RHACOAEP100)
   3 Hydroxyphenyldecanoyl CoA + H2O -> 3 Hydroxy 10 phenyldecanoic acid + Coenzyme A + H+  (cytosol)
   Genes: k141_19_258

40. R 3 Hydroxyacid Acyl CoA Synthetase  Phenyl C100 (ACSPHACP100)
   3 Hydroxy 10 phenyldecanoic acid + ATP + Coenzyme A -> 3 Hydroxyphenyldecanoyl CoA + AMP + Diphosphate  (cytosol)

41. R  Hydroxyacyl CoANADP oxidoreductase (RHACOARP40)
   3 Oxophenylbutanoyl CoA + H+ + Nicotinamide adenine dinucleotide phosphate - reduced <-> 3 Hydroxyphenylbutanoyl CoA + Nicotinamide adenine dinucleotide phosphate  (cytosol)
   Genes: k141_10_217

42. R hydroxy phenyl acyl CoA thioesterase  Phenyl C40 (RHACOAEP40)
   3 Hydroxyphenylbutanoyl CoA + H2O -> 3 Hydroxyphenylbutanoic acid + Coenzyme A + H+  (cytosol)
   Genes: k141_19_258

43. R 3 Hydroxyacid Acyl CoA Synthetase  Phenyl C40 (ACSPHACP40)
   3 Hydroxyphenylbutanoic acid + ATP + Coenzyme A -> 3 Hydroxyphenylbutanoyl CoA + AMP + Diphosphate  (cytosol)

44. R  Hydroxyacyl CoANADP oxidoreductase (RHACOARP50)
   3 Oxophenylpentanoyl CoA + H+ + Nicotinamide adenine dinucleotide phosphate - reduced <-> 3 Hydroxyphenylpentanoyl CoA + Nicotinamide adenine dinucleotide phosphate  (cytosol)
   Genes: k141_10_217

45. R hydroxy phenyl acyl CoA thioesterase  Phenyl C50 (RHACOAEP50)
   3 Hydroxyphenylpentanoyl CoA + H2O -> 3 Hydroxy 5 phenylpentanoic acic + Coenzyme A + H+  (cytosol)
   Genes: k141_19_258

46. R 3 Hydroxyacid Acyl CoA Synthetase  Phenyl C50 (ACSPHACP50)
   3 Hydroxy 5 phenylpentanoic acic + ATP + Coenzyme A -> 3 Hydroxyphenylpentanoyl CoA + AMP + Diphosphate  (cytosol)

47. R  Hydroxyacyl CoANADP oxidoreductase (RHACOARP60)
   3 Oxophenylhexanoyl CoA + H+ + Nicotinamide adenine dinucleotide phosphate - reduced <-> 3 Hydroxyphenylhexanoyl CoA + Nicotinamide adenine dinucleotide phosphate  (cytosol)
   Genes: k141_10_217

48. R hydroxy phenyl acyl CoA thioesterase  Phenyl C60 (RHACOAEP60)
   3 Hydroxyphenylhexanoyl CoA + H2O -> 3 Hydroxy 6 phenylhexanoic acid + Coenzyme A + H+  (cytosol)
   Genes: k141_19_258

49. R 3 Hydroxyacid Acyl CoA Synthetase  Phenyl C60 (ACSPHACP60)
   3 Hydroxy 6 phenylhexanoic acid + ATP + Coenzyme A -> 3 Hydroxyphenylhexanoyl CoA + AMP + Diphosphate  (cytosol)

50. R  Hydroxyacyl CoANADP oxidoreductase (RHACOARP70)
   3 Oxophenylheptanoyl CoA + H+ + Nicotinamide adenine dinucleotide phosphate - reduced <-> 3 Hydroxyphenylheptanoyl CoA + Nicotinamide adenine dinucleotide phosphate  (cytosol)
   Genes: k141_10_217

51. R hydroxy phenyl acyl CoA thioesterase  Phenyl C70 (RHACOAEP70)
   3 Hydroxyphenylheptanoyl CoA + H2O -> 3 Hydroxy 7 phenylheptanoic acid + Coenzyme A + H+  (cytosol)
   Genes: k141_19_258

52. R 3 Hydroxyacid Acyl CoA Synthetase  Phenyl C70 (ACSPHACP70)
   3 Hydroxy 7 phenylheptanoic acid + ATP + Coenzyme A -> 3 Hydroxyphenylheptanoyl CoA + AMP + Diphosphate  (cytosol)

53. R  Hydroxyacyl CoANADP oxidoreductase (RHACOARP80)
   3 Oxophenyloctanoyl CoA + H+ + Nicotinamide adenine dinucleotide phosphate - reduced <-> 3 Hydroxyphenyloctanoyl CoA + Nicotinamide adenine dinucleotide phosphate  (cytosol)
   Genes: k141_10_217

54. R hydroxy phenyl acyl CoA thioesterase  Phenyl C80 (RHACOAEP80)
   3 Hydroxyphenyloctanoyl CoA + H2O -> 3 Hydroxy 8 phenyloctanoic acid + Coenzyme A + H+  (cytosol)
   Genes: k141_19_258

55. R 3 Hydroxyacid Acyl CoA Synthetase  Phenyl C80 (ACSPHACP80)
   3 Hydroxy 8 phenyloctanoic acid + ATP + Coenzyme A -> 3 Hydroxyphenyloctanoyl CoA + AMP + Diphosphate  (cytosol)

56. R  Hydroxyacyl CoANADP oxidoreductase (RHACOARP90)
   3 Oxophenylnonanoyl CoA + H+ + Nicotinamide adenine dinucleotide phosphate - reduced <-> 3 Hydroxyphenylnonanoyl CoA + Nicotinamide adenine dinucleotide phosphate  (cytosol)
   Genes: k141_10_217

57. R hydroxy phenyl acyl CoA thioesterase  Phenyl C90 (RHACOAEP90)
   3 Hydroxyphenylnonanoyl CoA + H2O -> 3 Hydroxy 9 phenylnonanoic acid + Coenzyme A + H+  (cytosol)
   Genes: k141_19_258

58. R 3 Hydroxyacid Acyl CoA Synthetase  Phenyl C90 (ACSPHACP90)
   3 Hydroxy 9 phenylnonanoic acid + ATP + Coenzyme A -> 3 Hydroxyphenylnonanoyl CoA + AMP + Diphosphate  (cytosol)

59. R  Hydroxyacyl CoANADP oxidoreductase (RHACOART60)
   3 Oxo 6 acetylthiohexanoyl CoA + H+ + Nicotinamide adenine dinucleotide phosphate - reduced <-> 3 Hydroxy 6 acetylthiohexanoyl CoA + Nicotinamide adenine dinucleotide phosphate  (cytosol)
   Genes: k141_10_217

60. R hydroxy acetylthio acyl CoA thioesterase  Acetylthio C60 (RHACOAET60)
   3 Hydroxy 6 acetylthiohexanoyl CoA + H2O -> 3 Hydroxy 6acetylthiohexanoic acid + Coenzyme A + H+  (cytosol)
   Genes: k141_19_258

61. R 3 Hydroxyacid Acyl CoA Synthetase  Acetylthio C60 (ACSPHACT60)
   3 Hydroxy 6acetylthiohexanoic acid + ATP + Coenzyme A -> 3 Hydroxy 6 acetylthiohexanoyl CoA + AMP + Diphosphate  (cytosol)

62. R 3 Hydroxyacid Acyl CoA Synthetase  C101 (ACSPHAC101)
   3 Hydroxy 4Z decenic acid + ATP + Coenzyme A -> 3 Hydroxy 4Z decenoyl CoA + AMP + Diphosphate  (cytosol)

63. 3 hydroxyacyl Coa dehydratase   R  3 hydroxy  4Z  decenyl CoA (RECOAH26)
   3 Hydroxy 4Z decenoyl CoA <-> 2 trans 4 cis decadienoyl CoA + H2O  (cytosol)

64. R hydroxy phenyl acyl CoA thioesterase  C101 (RHACOAEP101)
   3 Hydroxy 4Z decenoyl CoA + H2O -> 3 Hydroxy 4Z decenic acid + Coenzyme A + H+  (cytosol)
   Genes: k141_19_258

65. R 3 Hydroxyacid Acyl CoA Synthetase  C160 (ACSPHAC160)
   3 Hydroxyhexadecanoic acid + ATP + Coenzyme A -> 3 Hydroxyhexadecanoyl CoA + AMP + Diphosphate  (cytosol)

66. R hydroxy acyl CoA thioesterase  C160 (RHACOAE160)
   3 Hydroxyhexadecanoyl CoA + H2O -> 3 Hydroxyhexadecanoic acid + Coenzyme A + H+  (cytosol)
   Genes: k141_19_258

67. R 3 Hydroxyacid Acyl CoA Synthetase  Acetylthio C40 (ACSPHACT40)
   3 Hydroxy 4 acetylthiobutanoic acid + ATP + Coenzyme A -> 3 Hydroxy 4 acetylthiobutanyl CoA + AMP + Diphosphate  (cytosol)

68. R hydroxy acetylthio acyl CoA thioesterase  Acetylthio C40 (RHACOAET40)
   3 Hydroxy 4 acetylthiobutanyl CoA + H2O -> 3 Hydroxy 4 acetylthiobutanoic acid + Coenzyme A + H+  (cytosol)
   Genes: k141_19_258

Genes: k141_19_258, k141_10_217